504 (emmaatlls/git_repository_emma): Carbohydrate Metabolism
Organism: an organism or community that the file does not name
3 reactions and 3 genes.
The model file names no subsystems; reactions are grouped by the subsystem or pathway that their identifiers have in BiGG, VMH, KEGG or MetaCyc, so a group may be only a fragment of its pathway.

reaction | equation | compartment | EC | gene rule | PMID
AMANK_1: N-acetyl-D-mannosamine kinase | N-Acetyl-D-mannosamine + ATP -> N-Acetyl-D-mannosamine 6-phosphate + ADP + H+ | cytosol | - | BJFLDI_03061 | -
CO23OC: Catechol oxygen 2 3-oxidoreductasedecyclizing | Catechol + O2 -> 2-Hydroxymuconate semialdehyde | cytosol | - | BJFLDI_00543 | -
GalMr: Aldose 1-epimerase | Alpha D-glucose <-> D-Glucose | cytosol | 5.1.3.3 | BJFLDI_03946 | -